Cardiolipin Biosynthesis CL(20:4(5Z,8Z,11Z,14Z)/16:1(9Z)/14:0/16:0) (SMP0236372)

Organism: Homo sapiens
Category: Metabolite Pathway / Metabolic

Reactions among these elements:
1. Dihydroxyacetone phosphate + NADH => Glycerol 3-phosphate + NAD; catalyst: Glycerol-3-phosphate dehydrogenase [NAD(+)], cytoplasmic (GPD1)
2. Arachidonyl-CoA + Glycerol 3-phosphate => Coenzyme A + LysoPA(20:4(5Z,8Z,11Z,14Z)/0:0); catalyst: Glycerol-3-phosphate acyltransferase (GPAM)
3. LysoPA(20:4(5Z,8Z,11Z,14Z)/0:0) + Palmitoleyl-CoA => PA(20:4(5Z,8Z,11Z,14Z)/16:1(9Z)) + Coenzyme A; catalyst: 1-Acyl-sn-glycerol-3-phosphate acyltransferase epsilon (AGPAT5)
4. Cytidine triphosphate + PA(20:4(5Z,8Z,11Z,14Z)/16:1(9Z)) => Pyrophosphate + CDP-DG(20:4(5Z,8Z,11Z,14Z)/16:1(9Z)); catalyst: Phosphatidate cytidylyltransferase 2 (CDS2)
5. CDP-DG(20:4(5Z,8Z,11Z,14Z)/16:1(9Z)) + Glycerol 3-phosphate => PGP(20:4(5Z,8Z,11Z,14Z)/16:1(9Z)) + Cytidine monophosphate; catalyst: CDP-diacylglycerol--glycerol-3-phosphate 3-phosphatidyltransferase, mitochondrial (PGS1)

Proteins:
Glycerol-3-phosphate dehydrogenase [NAD(+)], cytoplasmic (GPD1, P21695); 1-Acyl-sn-glycerol-3-phosphate acyltransferase epsilon (AGPAT5, Q9NUQ2); Phosphatidate cytidylyltransferase 2 (CDS2, O95674); CDP-diacylglycerol--glycerol-3-phosphate 3-phosphatidyltransferase, mitochondrial (PGS1, Q32NB8); Phosphatidylglycerophosphatase and protein-tyrosine phosphatase 1 (PTPMT1, Q8WUK0); Cardiolipin synthase (CRLS1, Q9UJA2); Glycerol-3-phosphate acyltransferase

Genes in the diagram:
GPAM

Metabolites:
Arachidonyl-CoA; CDP-DG(14:0/16:0); CDP-DG(20:4(5Z,8Z,11Z,14Z)/16:1(9Z)); Coenzyme A; Cytidine monophosphate; Cytidine triphosphate; Dihydroxyacetone phosphate; Glycerol 3-phosphate; Hydrogen Ion; LysoPA(20:4(5Z,8Z,11Z,14Z)/0:0); NAD; NADH; PA(20:4(5Z,8Z,11Z,14Z)/16:1(9Z)); Palmitoleyl-CoA; PG(16:0/16:0); PGP(20:4(5Z,8Z,11Z,14Z)/16:1(9Z)); Phosphate; Pyrophosphate; Water

Summary:
Cardiolipin (CL) is an important component of the inner mitochondrial membrane where it constitutes about 20% of the total lipid composition. It is essential for the optimal function of numerous enzymes that are involved in mitochondrial energy metabolism (Wikipedia). Cardiolipin biosynthesis occurs mainly in the mitochondria, but there also exists an alternative synthesis route for CDP-diacylglycerol that takes place in the endoplasmic reticulum. This second route may supplement this pathway. All membrane-localized enzymes are coloured dark green in the image. First, dihydroxyacetone phosphate (or glycerone phosphate) from glycolysis is used by the cytosolic enzyme glycerol-3-phosphate dehydrogenase [NAD(+)] to synthesize sn-glycerol 3-phosphate. Second, the mitochondrial outer membrane enzyme glycerol-3-phosphate acyltransferase esterifies an acyl-group to the sn-1 position of sn-glycerol 3-phosphate to form 1-acyl-sn-glycerol 3-phosphate (lysophosphatidic acid or LPA). Third, the enzyme 1-acyl-sn-glycerol-3-phosphate acyltransferase converts LPA into phosphatidic acid (PA or 1,2-diacyl-sn-glycerol 3-phosphate) by esterifying an acyl-group to the sn-2 position of the glycerol backbone. PA is then transferred to the inner mitochondrial membrane to continue cardiolipin synthesis. Fourth, magnesium-dependent phosphatidate cytidylyltransferase catalyzes the conversion of PA into CDP-diacylglycerol. Fifth, CDP-diacylglycerol--glycerol-3-phosphate 3-phosphatidyltransferase synthesizes phosphatidylglycerophosphate (PGP). Sixth, phosphatidylglycerophosphatase and protein-tyrosine phosphatase dephosphorylates PGP to form phosphatidylglycerol (PG). Last, cardiolipin synthase catalyzes the synthesis of cardiolipin by transferring a phosphatidyl group from a second CDP-diacylglycerol to PG. It requires a divalent metal cation cofactor.

References:
PMID 16678169, PMID 21173190, PMID 22409430, PMID 16460752, PMID 24549054, PMID 7772607, PMID 14702039, PMID 17974005